Cardiolipin Biosynthesis CL(18:4(6Z,9Z,12Z,15Z)/22:5(4Z,7Z,10Z,13Z,16Z)/22:5(4Z,7Z,10Z,13Z,16Z)/20:5(5Z,8Z,11Z,14Z,17Z)) (SMP0339931)

Organism: Mus musculus
Category: Metabolite Pathway / Metabolic

Summary
Cardiolipin (CL) is an important component of the inner mitochondrial membrane where it constitutes about 20% of the total lipid composition. It is essential for the optimal function of numerous enzymes that are involved in mitochondrial energy metabolism (Wikipedia). Cardiolipin biosynthesis occurs mainly in the mitochondria, but there also exists an alternative synthesis route for CDP-diacylglycerol that takes place in the endoplasmic reticulum. This second route may supplement this pathway. All membrane-localized enzymes are coloured dark green in the image. First, dihydroxyacetone phosphate (or glycerone phosphate) from glycolysis is used by the cytosolic enzyme glycerol-3-phosphate dehydrogenase [NAD(+)] to synthesize sn-glycerol 3-phosphate. Second, the mitochondrial outer membrane enzyme glycerol-3-phosphate acyltransferase esterifies an acyl-group to the sn-1 position of sn-glycerol 3-phosphate to form 1-acyl-sn-glycerol 3-phosphate (lysophosphatidic acid or LPA). Third, the enzyme 1-acyl-sn-glycerol-3-phosphate acyltransferase converts LPA into phosphatidic acid (PA or 1,2-diacyl-sn-glycerol 3-phosphate) by esterifying an acyl-group to the sn-2 position of the glycerol backbone. PA is then transferred to the inner mitochondrial membrane to continue cardiolipin synthesis. Fourth, magnesium-dependent phosphatidate cytidylyltransferase catalyzes the conversion of PA into CDP-diacylglycerol. Fifth, CDP-diacylglycerol--glycerol-3-phosphate 3-phosphatidyltransferase synthesizes phosphatidylglycerophosphate (PGP). Sixth, phosphatidylglycerophosphatase and protein-tyrosine phosphatase dephosphorylates PGP to form phosphatidylglycerol (PG). Last, cardiolipin synthase catalyzes the synthesis of cardiolipin by transferring a phosphatidyl group from a second CDP-diacylglycerol to PG. It requires a divalent metal cation cofactor.

References
PMID 3027100, PMID 3755721, PMID 3015943, PMID 1721057, PMID 16682971, PMID 16141072